Arginine and proline metabolism in Bacillus subtilis subsp. subtilis str. 168
Subsystem of coh2_transposed_filled_constrained (YahyaFarooqi/AntiGEM), a genome-scale metabolic model of Bacillus subtilis subsp. subtilis str. 168. It holds 11 reactions and 16 genes.
The model file names no subsystems; reactions are grouped by the subsystem or pathway that their identifiers have in BiGG, VMH, KEGG or MetaCyc, so a group may be only a fragment of its pathway.

1. Acetylglutamate kinase (ACGK), EC 2.7.2.8
   N-Acetyl-L-glutamate + ATP → N-Acetyl-L-glutamyl 5-phosphate + ADP  (cytosol)
   Genes: argB
   Rhea 14632, 14631; KEGG R02649; MetaNetX MNXR95256

2. N-acetyl-g-glutamyl-phosphate reductase (AGPR), EC 1.2.1.38
   N-Acetyl-L-glutamyl 5-phosphate + H+ + Nicotinamide adenine dinucleotide phosphate - reduced → N-Acetyl-L-glutamate 5-semialdehyde + Nicotinamide adenine dinucleotide phosphate + Phosphate  (cytosol)
   Genes: argC
   Rhea 21590, 21591; KEGG R03443; MetaNetX MNXR95530

3. Acetylornithine transaminase (ACOTA), EC 2.6.1.11
   N-Acetyl-L-glutamate 5-semialdehyde + L-Glutamate → N2-Acetyl-L-ornithine + 2-Oxoglutarate  (cytosol)
   Genes: argD
   Rhea 18051, 18050; KEGG R02283; MetaNetX MNXR95388

4. Argininosuccinate synthase (ARGSS), EC 6.3.4.5
   L-Aspartate + ATP + L-Citrulline → AMP + N(omega)-(L-Arginino)succinate + H+ + Diphosphate  (cytosol)
   Genes: argG
   Rhea 10933, 10935; KEGG R01954; MetaNetX MNXR138060

5. Argininosuccinate lyase (ARGSL), EC 4.3.2.1
   N(omega)-(L-Arginino)succinate → L-Arginine + Fumarate  (cytosol)
   Genes: argH
   Rhea 24021, 24020; KEGG R01086; MetaNetX MNXR138059

6. Carbamoyl-phosphate synthase (glutamine-hydrolysing) (CBPS), EC 6.3.5.5
   2 ATP + L-Glutamine + H2O + Bicarbonate → 2 ADP + Carbamoyl phosphate + L-Glutamate + 2 H+ + Phosphate  (cytosol)
   Genes: (carA and carB) or (pyrAA and pyrAB)
   Rhea 18635, 18633; KEGG R00575; MetaNetX MNXR96485

7. Glutamate 5-kinase (GLU5K), EC 2.7.2.11
   ATP + L-Glutamate → ADP + L-Glutamate 5-phosphate  (cytosol)
   Genes: proB or proJ
   Rhea 14878, 14880; KEGG R00239; MetaNetX MNXR100277

8. Glutamate-5-semialdehyde dehydrogenase (G5SD), EC 1.2.1.41
   L-Glutamate 5-phosphate + H+ + Nicotinamide adenine dinucleotide phosphate - reduced → L-Glutamate 5-semialdehyde + Nicotinamide adenine dinucleotide phosphate + Phosphate  (cytosol)
   Genes: proA
   Rhea 19541, 19543; KEGG R03313; MetaNetX MNXR99896

9. L-glutamate 5-semialdehyde dehydratase (spontaneous) (G5SADs)
   L-Glutamate 5-semialdehyde → 1-Pyrroline-5-carboxylate + H2O + H+  (cytosol)
   Rhea 28237, 28234; KEGG R03314; MetaNetX MNXR99897

10. Pyrroline-5-carboxylate reductase (P5CR), EC 1.5.1.2
   1-Pyrroline-5-carboxylate + 2 H+ + Nicotinamide adenine dinucleotide phosphate - reduced → Nicotinamide adenine dinucleotide phosphate + L-Proline  (cytosol)
   Genes: proCC or proH or proI
   Rhea 14111, 14112; KEGG R01251; MetaNetX MNXR102302

11. Proline oxidase  L proline  NAD (PRO1x), EC 1.5.1.2, 1.5.99.8
   Nicotinamide adenine dinucleotide + L-Proline → 1-Pyrroline-5-carboxylate + 2 H+ + Nicotinamide adenine dinucleotide - reduced  (cytosol)
   Genes: putB
   Rhea 14106, 14105; KEGG R01248; MetaNetX MNXR102303

Genes: argB, argD, argH, argG, argC, carA, carB, pyrAA, pyrAB, proA, proB, proJ, putB, proCC, proH, proI